Naphthalene degradation in Vibrio parahaemolyticus serotype O3:K6 (strain RIMD 2210633)
Subsystem of Path2Models BMID000000141170, a genome-scale metabolic model of Vibrio parahaemolyticus serotype O3:K6 (strain RIMD 2210633). It holds 2 reactions and 3 genes.
The model assigns no subsystems; reactions are grouped by the KEGG pathway of their KEGG reaction, so a group may be only a fragment of its pathway. Arrows are two-way because the pipeline did not curate directions.

reaction | equation | compartment | EC | gene rule | PMID
1-hydroxymethylnaphthalene:NAD+ oxidoreductase | H(+) + NADH(2-) + 1-naphthaldehyde ⇌ (1-naphthyl)methanol + NAD(+) | intracellular | 1.1.1.1 | adhE or VP_RS15585 or yiaY | -
(2-naphthyl)methanol:NAD+ oxidoreductase | H(+) + NADH(2-) + 2-naphthaldehyde ⇌ (2-naphthyl)methanol + NAD(+) | intracellular | 1.1.1.1, 1.1.1.90 | adhE or VP_RS15585 or yiaY | -

Genes: adhE, VP_RS15585, yiaY